One subsystem of AGORA2 Escherichia coli KTE199, a genome-scale metabolic model of Escherichia coli KTE199, version 2.01: 24 reactions and 31 genes.

1. Amylomaltase (maltotriose), EC 2.4.1.25
   Maltose + maltotriose → D-glucose + Maltotetraose  (cytosol)
   Genes: A159_RS09380

2. beta-glucosidase (methyl-alpha-D-glucoside), EC 3.2.1.21
   Water + alpha-Methyl-D-glucoside ⇌ D-glucose + methanol  (cytosol)
   Genes: WP_023063648.1

3. beta-glucosidase, EC 3.2.1.21
   Water + beta-Methylglucoside ⇌ D-glucose + methanol  (cytosol)
   Genes: WP_023063648.1

4. Sucrose:sucrose 1F-beta-D-fructosyltransferase
   2 Sucrose ⇌ 1F-beta-D-Fructosylsucrose + D-glucose  (cytosol)
   Genes: WP_001305916.1 or A159_RS20090

5. Amylomaltase (maltotetraose), EC 2.4.1.25
   Maltose + Maltotetraose → D-glucose + maltopentaose  (cytosol)
   Genes: A159_RS09380

6. Amylomaltase (maltopentaose), EC 2.4.1.25
   Maltose + maltopentaose → D-glucose + Maltohexaose  (cytosol)
   Genes: A159_RS09380

7. Amylomaltase (maltohexaose), EC 2.4.1.25
   Maltose + Maltohexaose → D-glucose + maltoheptaose  (cytosol)
   Genes: A159_RS09380

8. Maltodextrin phosphorylase (maltoheptaose), EC 2.4.1.1
   maltoheptaose + hydrogenphosphate ⇌ D-Glucose 1-phosphate + Maltohexaose  (cytosol)
   Genes: A159_RS09375 or WP_001551766.1

9. 3 phospho D glyceroyl phosphate alpha D glucose 1 phosphate 6 phosphotransferase
   3-Phospho-D-glyceroyl phosphate + D-Glucose 1-phosphate → 3-Phospho-D-glycerate + Alpha-D-Glucose 1,6-bisphosphate  (cytosol)
   Genes: A159_RS06370

10. D Glucose 1 phosphate D glucose 1 phosphate 6 phosphotransferase irreversible
   2 D-Glucose 1-phosphate + proton → Alpha-D-Glucose 1,6-bisphosphate + D-glucose  (cytosol)
   Genes: WP_001296796.1

11. Maltodextrin phosphorylase (maltopentaose), EC 2.4.1.1
   maltopentaose + hydrogenphosphate ⇌ D-Glucose 1-phosphate + Maltotetraose  (cytosol)
   Genes: WP_001551766.1 or A159_RS09375

12. Maltodextrin phosphorylase (maltohexaose), EC 2.4.1.1
   Maltohexaose + hydrogenphosphate ⇌ D-Glucose 1-phosphate + maltopentaose  (cytosol)
   Genes: A159_RS09375 or WP_001551766.1

13. 1,4-beta-D-Glucan glucohydrolase, EC 3.2.1.21
   cellobiose + Water → 2 D-glucose  (cytosol)
   Genes: WP_023063648.1

14. beta-glucoside kinase, cellobiose kinase
   ATP + cellobiose → 6-Phospho-beta-D-glucosyl-(1,4)-D-glucose + ADP + proton  (cytosol)
   Genes: A159_RS20900 or WP_001550954.1

15. glycogen synthase (ADPGlc), EC 2.4.1.21
   ADP alpha-D-glucoside(2-) → ADP + Glycogen + proton  (cytosol)
   Genes: A159_RS09305

16. glycogen phosphorylase
   Glycogen + hydrogenphosphate → D-Glucose 1-phosphate  (cytosol)
   Genes: (A159_RS09375 or WP_001551766.1) or (WP_000993450.1 or A159_RS09310)

17. Alpha-Glucosidase, EC 3.2.1.20
   Water + Maltose → 2 D-glucose  (cytosol)
   Genes: (WP_001551681.1 or A159_RS19525 or WP_000854250.1 or WP_001550348.1) or A159_RS01770

18. maltose-6-phosphate hydrolase, EC 3.2.1.122
   Water + Maltose 6-phosphate → D-Glucose 6-phosphate + D-glucose  (cytosol)
   Genes: A159_RS07520

19. alpha,alpha-trehalose-phosphate synthase (UDP-forming), EC 2.4.1.15
   D-Glucose 6-phosphate + UDPglucose → proton + alpha,alpha-Trehalose 6-phosphate + UDP  (cytosol)
   Genes: A159_RS17550

20. trehalose-6-phosphate hydrolase, EC 3.2.1.93
   Water + alpha,alpha-Trehalose 6-phosphate → D-Glucose 6-phosphate + D-glucose  (cytosol)
   Genes: A159_RS04680

21. trehalose-phosphatase, EC 3.1.3.12
   Water + alpha,alpha-Trehalose 6-phosphate → hydrogenphosphate + Trehalose  (cytosol)
   Genes: A159_RS17545

22. Alpha, Alpha-Trehalase, EC 3.2.1.28
   Water + Trehalose → 2 D-glucose  (cytosol)
   Genes: (WP_001550990.1 or A159_RS18285 or WP_000934216.1) or A159_RS08785 or (WP_001551153.1 or A159_RS22820)

23. maltose O-acetyltransferase, EC 2.3.1.79
   Acetyl-CoA + Maltose ⇌ Acetyl-maltose + Coenzyme A  (cytosol)
   Genes: WP_001550742.1 or A159_RS01480

24. UDPglucose Pyrophosphohydrolase, EC 3.6.1.45, 3.6.1.8, 3.6.1.9
   Water + UDPglucose → D-Glucose 1-phosphate + 2 proton + UMP  (cytosol)
   Genes: A159_RS01375

Subsystem: Starch and sucrose metabolism